Pathway: Viral life cycle - HIV-1 - Citrobacter sp. XT1-2-2
KEGG pathway cix03250
Organism: Citrobacter sp. XT1-2-2 (Prokaryotes > Bacteria > Enterobacteria > Citrobacter)
Genes are placed on KEGG's reference pathway by orthology. The organism may not use every step.
Only part of this genome's gene assignments is listed here.
Class: Genetic Information Processing > Information processing in viruses

[Genes]
  ppiA (M4I31_01785): peptidylprolyl isomerase A [K03767; EC 5.2.1.8]
